Ascorbate and aldarate metabolism in Massilia putida
Subsystem of KBase model GCF_001941825.1, a genome-scale metabolic model of Massilia putida. It holds 6 reactions and 7 genes.
The model file names no subsystems; reactions are grouped by the subsystem or pathway that their identifiers have in BiGG, VMH, KEGG or MetaCyc, so a group may be only a fragment of its pathway.

1. L-Arabinono-1,4-lactone lactonohydrolase (rxn01830_c0), EC 3.1.1.15
   H2O + L-Arabinono-1,4-lactone => H+ + L-Arabinonate  (cytosol)
   Genes: BVG12_RS26785

2. L-Arabinonate hydro-lyase (rxn01828_c0), EC 4.2.1.25
   L-Arabinonate => H2O + 2-Dehydro-3-deoxy-L-pentonate  (cytosol)
   Genes: BVG12_RS26790

3. galactarate hydro-lyase (5-dehydro-4-deoxy-D-glucarate-forming) (rxn03887_c0), EC 4.2.1.42
   D-Mucic acid => H2O + 5-Dehydro-4-deoxy-D-glucarate  (cytosol)
   Genes: BVG12_RS09475

4. 5-Dehydro-4-deoxy-D-glucarate hydro-lyase (decarboxylating) (rxn01634_c0), EC 4.2.1.41
   H+ + 5-Dehydro-4-deoxy-D-glucarate => H2O + CO2 + 2,5-Dioxopentanoate  (cytosol)
   Genes: BVG12_RS06310 and BVG12_RS09485

5. D-glucarate hydro-lyase (rxn07845_c0), EC 4.2.1.40
   D-Glucarate => H2O + 2-Dehydro-3-deoxy-D-glucarate  (cytosol)
   Genes: BVG12_RS07055 and BVG12_RS05850

6. D-Glucarate hydro-lyase (rxn01989_c0), EC 4.2.1.40
   D-Glucarate => H2O + 5-Dehydro-4-deoxy-D-glucarate  (cytosol)
   Genes: BVG12_RS07055 and BVG12_RS05850